Path2Models BMID000000140480: Streptomycin biosynthesis
Organism: Streptococcus suis ST3
8 reactions and 12 genes.
The model assigns no subsystems; reactions are grouped by the KEGG pathway of their KEGG reaction, so a group may be only a fragment of its pathway. Arrows are two-way because the pipeline did not curate directions.

- H(+) + beta-D-glucose 6-phosphate(2-) + ADP ⇌ ATP + D-glucopyranose in the intracellular. ATP:D-glucose 6-phosphotransferase (EC 2.7.1.1, 2.7.1.2), encoded by SSUST3_0967. KEGG R00299.
- H(+) + dTDP-4-dehydro-6-deoxy-L-mannose(2-) + NADPH ⇌ NADP(+) + dTDP-6-deoxy-beta-L-mannose in the intracellular. dTDP-6-deoxy-L-talose:NADP+ 4-oxidoreductase (EC 1.1.1.133, 1.1.1.134), encoded by SSUST3_0689 or MetaCyc_GHXD_726_MONOMER. KEGG R02776, R02777.
- dTDP-4-dehydro-6-deoxy-L-mannose(2-) ⇌ dTDP-4-dehydro-6-deoxy-alpha-D-glucose in the intracellular. dTDP-4-dehydro-6-deoxy-D-glucose 3,5-epimerase (EC 5.1.3.13), encoded by SSUST3_0686 or MetaCyc_GHXD_723_MONOMER. KEGG R06514.
- H2O + dTDP-4-dehydro-6-deoxy-alpha-D-glucose ⇌ dTDP-alpha-D-glucose in the intracellular. dTDPglucose 4,6-hydro-lyase (EC 4.2.1.46), encoded by SSUST3_0688 or MetaCyc_GHXD_725_MONOMER. KEGG R06513.
- H(+) + diphosphate(3-) + dTDP-alpha-D-glucose ⇌ H(+) + dTTP(3-) + alpha-D-glucose 1-phosphate(2-) in the intracellular. dTTP:alpha-D-glucose-1-phosphate thymidylyltransferase (EC 2.7.7.24, 2.7.7.33), encoded by SSUST3_0685 or MetaCyc_GHXD_722_MONOMER. KEGG R02328.
- beta-D-glucose 6-phosphate(2-) ⇌ alpha-D-glucose 1-phosphate(2-) in the intracellular. alpha-D-Glucose 1-phosphate 1,6-phosphomutase (EC 5.4.2.2, 5.4.2.5), encoded by SSUST3_0849. KEGG R08639.
- beta-D-glucose 6-phosphate(2-) ⇌ 1D-myo-inositol 3-phosphate(2-) in the intracellular. 1D-myo-inositol-3-phosphate lyase (isomerizing) (EC 5.5.1.4), no gene assigned. KEGG R07324.
- H2O + 1D-myo-inositol 3-phosphate(2-) ⇌ myo-inositol + phosphate in the intracellular. 1D-myo-Inositol 3-phosphate phosphohydrolase (EC 3.1.3.25), encoded by SSUST3_1133 or MetaCyc_GHXD_1157_MONOMER. KEGG R01187.

Genes: SSUST3_0967, SSUST3_1133, MetaCyc_GHXD_1157_MONOMER, SSUST3_0689, MetaCyc_GHXD_726_MONOMER, SSUST3_0686, MetaCyc_GHXD_723_MONOMER, SSUST3_0688, MetaCyc_GHXD_725_MONOMER, SSUST3_0685, MetaCyc_GHXD_722_MONOMER, SSUST3_0849